Pathway: Carbon fixation in photosynthetic organisms - Bifidobacterium bifidum PRL2010
KEGG pathway bbp00710
Organism: Bifidobacterium bifidum PRL2010 (Prokaryotes > Bacteria > Actinomycetota > Bifidobacterium)
Genes are placed on KEGG's reference pathway by orthology. The organism may not use every step.
Class: Metabolism > Energy metabolism

Reductive pentose phosphate cycle (Calvin cycle) (module M00165, partly present):
Step 1: CO2 + D-Ribulose 1,5-bisphosphate => 3-Phospho-D-glycerate. Reaction R00024. No gene is listed for this step.
Step 2: 3-Phospho-D-glycerate => 3-Phospho-D-glyceroyl phosphate. ATP + 3-Phospho-D-glycerate <=> ADP + 3-Phospho-D-glyceroyl phosphate (R01512, EC 2.7.2.3). Catalysed by phosphoglycerate kinase: pgk (BBPR_1038).
Step 3: 3-Phospho-D-glyceroyl phosphate => D-Glyceraldehyde 3-phosphate. D-Glyceraldehyde 3-phosphate + Orthophosphate + NAD+ <=> 3-Phospho-D-glyceroyl phosphate + NADH + H+ (R01061, EC 1.2.1.12). Catalysed by glyceraldehyde 3-phosphate dehydrogenase (phosphorylating): gap (BBPR_0587).
Step 4: D-Glyceraldehyde 3-phosphate <=> Glycerone phosphate (R01015, EC 5.3.1.1). Catalysed by triosephosphate isomerase (TIM): tpi (BBPR_1037).
Step 5: D-Glyceraldehyde 3-phosphate + Glycerone phosphate => D-Fructose 1,6-bisphosphate. D-Fructose 1,6-bisphosphate <=> Glycerone phosphate + D-Glyceraldehyde 3-phosphate (R01068, EC 4.1.2.13). Catalysed by fructose-bisphosphate aldolase, class II: fba (BBPR_0139).
Step 6: D-Fructose 1,6-bisphosphate => D-Fructose 6-phosphate. Reaction R00762. No gene is listed for this step.
Step 7: D-Fructose 6-phosphate + D-Glyceraldehyde 3-phosphate <=> D-Erythrose 4-phosphate + D-Xylulose 5-phosphate (R01067, EC 2.2.1.1). Catalysed by transketolase: tkt (BBPR_1028).
Step 8: D-Erythrose 4-phosphate + Glycerone phosphate => Sedoheptulose 1,7-bisphosphate. Sedoheptulose 1,7-bisphosphate <=> Glycerone phosphate + D-Erythrose 4-phosphate (R01829, EC 4.1.2.13). Catalysed by fructose-bisphosphate aldolase, class II: fba.
Step 9: From the product of step 7: D-Erythrose 4-phosphate + D-Fructose 6-phosphate => Sedoheptulose 7-phosphate + D-Glyceraldehyde 3-phosphate. Sedoheptulose 7-phosphate + D-Glyceraldehyde 3-phosphate <=> D-Erythrose 4-phosphate + D-Fructose 6-phosphate (R08575, EC 2.2.1.2). Catalysed by transaldolase: tal (BBPR_1029).
Step 10: From the product of step 8: Sedoheptulose 1,7-bisphosphate => Sedoheptulose 7-phosphate. Reaction R01845. No gene is listed for this step.
Step 11: Sedoheptulose 7-phosphate + D-Glyceraldehyde 3-phosphate <=> D-Ribose 5-phosphate + D-Xylulose 5-phosphate (R01641, EC 2.2.1.1). Catalysed by transketolase: tkt.
Step 12: D-Ribose 5-phosphate <=> D-Ribulose 5-phosphate (R01056, EC 5.3.1.6). Catalysed by ribose 5-phosphate isomerase A: rpi (BBPR_1516).
Step 13: From the product of step 11: D-Xylulose 5-phosphate => D-Ribulose 5-phosphate. D-Ribulose 5-phosphate <=> D-Xylulose 5-phosphate (R01529, EC 5.1.3.1). Catalysed by ribulose-phosphate 3-epimerase: rpe (BBPR_0998).
Step 14: D-Ribulose 5-phosphate => D-Ribulose 1,5-bisphosphate. Reaction R01523. No gene is listed for this step.

Further reactions:
- Phosphoenolpyruvate => Oxaloacetate. Orthophosphate + Oxaloacetate <=> H2O + Phosphoenolpyruvate + CO2 (R00345, EC 4.1.1.31). Catalysed by phosphoenolpyruvate carboxylase: ppc (BBPR_0042).
